Exchange and demand reactions in an organism or community that the file does not name
Subsystem of SyringaeB728a (uditakankananonononono/mega27-02-virtual-cell), a genome-scale metabolic model of an organism or community that the file does not name. It holds 14 reactions.

Boundary reactions, extracellular space, both ways: Trans 4 Hydroxy L proline; D-Allose; Arbutin 6-phosphate; D-Galacturonate; D-Malate; Propanoyl phosphate; L-Rhamnose; Salicylate.

Boundary reactions, cytosol, leaves the system: 2-Octaprenyl-6-hydroxyphenol; 5'-deoxyribose; Aminoacetaldehyde; S-Adenosyl-4-methylthio-2-oxobutanoate; Heme O C49H56FeN4O5; Siroheme.